Model Exported from COBRA Toolbox (emilpaulitz/PCM): MetaCyc:sucrose degradation II (sucrose synthase)
Organism: an organism or community that the file does not name
10 reactions and 4 genes.

1. Phosphoglucomutase (PGM_h), EC 5.4.2.2
   beta-D-glucose 6-phosphate -> Glucose 1-phosphate  (chloroplast)
   Genes: ATBur_0_5G50720

2. Phosphoglucomutase (reversible) (PGM_h_REV), EC 5.4.2.2
   Glucose 1-phosphate -> beta-D-glucose 6-phosphate  (chloroplast)
   Genes: ATBur_0_5G50720

3. alpha-D-glucose 1,6-phosphomutase (R08639), EC 5.4.2.2
   2 H+, proton + Glucose 1-phosphate -> D-Glucose 6-phosphate  (chloroplast)
   Genes: ATBur_0_5G50720

4. alpha-D-glucose 1,6-phosphomutase (reversible) (R08639_REV), EC 5.4.2.2
   D-Glucose 6-phosphate -> 2 H+, proton + Glucose 1-phosphate  (chloroplast)
   Genes: ATBur_0_5G50720

5. ATP:D-fructose 6-phosphotransferase (R03920)
   Adenosine 5-triphosphate + H+, proton + beta-D-Fructose -> Adenosine 5-diphosphate + D-Fructose 6-phosphate  (chloroplast)
   Genes: ATBur_0_1G59030

6. ATP:D-fructose 6-phosphotransferase (reversible) (R03920_REV)
   Adenosine 5-diphosphate + D-Fructose 6-phosphate -> Adenosine 5-triphosphate + H+, proton + beta-D-Fructose  (chloroplast)
   Genes: ATBur_0_1G59030

7. UDPG pyrophosphorylase (UGPase_h), EC 2.7.7.9
   Uridine triphosphate + H+, proton + Glucose 1-phosphate -> Diphosphate, Pyrophosphate + UDP-Glucose  (chloroplast)
   Genes: ATBur_0_3G51180

8. UDPG pyrophosphorylase (reversible) (UGPase_h_REV), EC 2.7.7.9
   Diphosphate, Pyrophosphate + UDP-Glucose -> Uridine triphosphate + H+, proton + Glucose 1-phosphate  (chloroplast)
   Genes: ATBur_0_3G51180

9. alpha-D-Glucose 6-phosphate ketol-isomerase (reversible) (R02740_REV), EC 5.3.1.9
   D-Fructose 6-phosphate -> alpha-D-Glucose 6-phosphate  (chloroplast)
   Genes: ATBur_0_4G31710

10. alpha-D-Glucose 6-phosphate ketol-isomerase (R02740), EC 5.3.1.9
   alpha-D-Glucose 6-phosphate -> D-Fructose 6-phosphate  (chloroplast)
   Genes: ATBur_0_4G31710

Genes: ATBur_0_5G50720, ATBur_0_4G31710, ATBur_0_1G59030, ATBur_0_3G51180